Pyruvate metabolism in Eubacterium biforme DSM 3989
Subsystem of AGORA 1.03 Eubacterium biforme DSM 3989, a genome-scale metabolic model of Eubacterium biforme DSM 3989. It holds 12 reactions and 19 genes.

reaction | equation | compartment | EC | gene rule | PMID
AACGLYDH: aldehyde dehydrogenase (aminoacetaldehyde, nad[c]) | Aminoacetaldehyde + Water + Nicotinamide adenine dinucleotide <-> Glycine + 2 proton + Nicotinamide adenine dinucleotide - reduced | cytosol | - | 518637.5.peg.2244 | -
ACALD: acetaldehyde dehydrogenase (acetylating) | acetaldehyde + Coenzyme A + Nicotinamide adenine dinucleotide <-> Acetyl-CoA + proton + Nicotinamide adenine dinucleotide - reduced | cytosol | 1.2.1.10 | - | -
POR4: Pyruvate-flavodoxin oxidoreductase (EC 1.2.7.-) | Acetyl-CoA + carbon dioxide + Reduced ferredoxin <-> Coenzyme A + Oxidized ferredoxin + proton + pyruvate | cytosol | - | 518637.5.peg.1106 | -
L_LACDr: L-Lactate dehydrogenase, reversible | 2 Ferricytochrome c + (S)-lactate <-> 2 Ferrocytochrome C + 2 proton + pyruvate | cytosol | - | 518637.5.peg.1452 or 518637.5.peg.39 or 518637.5.peg.736 | -
PFL: pyruvate formate lyase | Coenzyme A + pyruvate -> Acetyl-CoA + Formate | cytosol | 2.3.1.54 | 518637.5.peg.1666 or (518637.5.peg.1676 and 518637.5.peg.1677) or (518637.5.peg.1791 and 518637.5.peg.1792) or (518637.5.peg.1893 and 518637.5.peg.1894) or (518637.5.peg.482 and 518637.5.peg.483) | -
PTAr: phosphotransacetylase | Acetyl-CoA + hydrogenphosphate <-> Acetyl phosphate + Coenzyme A | cytosol | 2.3.1.8 | 518637.5.peg.839 | -
ACKr: acetate kinase | acetate + ATP <-> Acetyl phosphate + ADP | cytosol | 2.7.2.1, 2.7.2.15 | 518637.5.peg.1923 | -
ALCD19: alcohol dehydrogenase (glycerol) | D-Glyceraldehyde + proton + Nicotinamide adenine dinucleotide - reduced <-> Glycerol + Nicotinamide adenine dinucleotide | cytosol | 1.1.1.21, 1.1.1.72 | 518637.5.peg.2243 | -
ALCD4: alcohol dehydrogenase (butanol) | butanol + Nicotinamide adenine dinucleotide <-> Butanal + proton + Nicotinamide adenine dinucleotide - reduced | cytosol | 1.1.1, 1.1.1.- | 518637.5.peg.473 | -
L_LACD2: L-Lactate dehydrogenase (ubiquinone) | (S)-lactate + Ubiquinone-8 -> pyruvate + Ubiquinol-8 | cytosol | 1.1.2.3 | 518637.5.peg.1452 or 518637.5.peg.39 or 518637.5.peg.736 | -
L_LACD3: L-Lactate dehydrogenase (menaquinone) | (S)-lactate + Menaquinone 8 -> Menaquinol 8 + pyruvate | cytosol | 1.1.2.3 | 518637.5.peg.1452 or 518637.5.peg.39 or 518637.5.peg.736 | -
ME2: Malic Enzyme (NADP) | (S)-malate(2-) + Nicotinamide adenine dinucleotide phosphate -> carbon dioxide + Nicotinamide adenine dinucleotide phosphate - reduced + pyruvate | cytosol | 1.1.1.40 | 518637.5.peg.17 | -